One subsystem of Path2Models BMID000000141928, a genome-scale metabolic model of Pelagibacter ubique (strain HTCC1062): 14 reactions and 11 genes.
The model assigns no subsystems; reactions are grouped by the KEGG pathway of their KEGG reaction, so a group may be only a fragment of its pathway. Arrows are two-way because the pipeline did not curate directions.

- sedoheptulose 7-phosphate(2-) ⇌ D-glycero-beta-D-manno-heptose 7-phosphate in the intracellular. D-glycero-beta-D-manno-heptose-7-phosphate aldose-ketose-isomerase (EC 5.3.1.28), encoded by SAR11_RS02770.
- D-glycero-beta-D-manno-heptose 1,7-bisphosphate + H2O ⇌ D-glycero-beta-D-manno-heptose 1-phosphate + phosphate in the intracellular. D-glycero-beta-D-manno-heptose 1,7-bisphosphate 7-phosphohydrolase (EC 3.1.3.82), encoded by SAR11_RS02775.
- (KDO)2-(lauroyl)-lipid IVA + holo-[acyl-carrier protein] ⇌ a dodecanoyl-[acp] + (KDO)2-lipid IVA in the intracellular. R05146 (EC 2.3.1.-), encoded by SAR11_RS00760.
- H(+) + CMP + (KDO)2-lipid IVA ⇌ (KDO)-lipid IVA + CMP-3-deoxy-D-manno-octulosonate in the intracellular. CMP-3-deoxy-D-manno-oct-2-ulosonate:(KDO)-lipid IVA 3-deoxy-D-manno-oct-2-ulosonate transferase (EC 2.4.99.13), encoded by SAR11_RS00750.
- H(+) + diphosphate(3-) + CMP-3-deoxy-D-manno-octulosonate ⇌ CTP(3-) + 3-deoxy-D-manno-octulosonate in the intracellular. CTP:3-deoxy-D-manno-octulosonate cytidylyltransferase (EC 2.7.7.38), encoded by kdsB.
- H(+) + (KDO)-lipid IVA + CMP ⇌ lipid IVA(4-) + CMP-3-deoxy-D-manno-octulosonate in the intracellular. CMP-3-deoxy-D-manno-oct-2-ulosonate:lipid IVA 3-deoxy-D-manno-oct-2-ulosonate transferase (EC 2.4.99.12), encoded by SAR11_RS00750.
- H(+) + lipid IVA(4-) + ADP ⇌ lipid A disaccharide + ATP in the intracellular. ATP:2,3,2',3'-tetrakis(3-hydroxytetradecanoyl)-D-glucosaminyl-beta-D-1,6-glucosaminyl-alpha-phosphate 4-O'-phosphotransferase (EC 2.7.1.130), encoded by lpxK.
- H(+) + lipid A disaccharide + UDP ⇌ UDP-2,3-bis(3-hydroxytetradecanoyl)-D-glucosamine(2-) + lipid X(2-) in the intracellular. UDP-2,3-bis(3-hydroxytetradecanoyl)glucosamine:2,3-bis-(3-hydroxytetradecanoyl)-alpha-D-glucosaminyl-1-phosphate 2,3-bis(3-hydroxytetradecanoyl)-glucosaminyltransferase (EC 2.4.1.182), encoded by lpxB.
- UDP-2,3-bis(3-hydroxytetradecanoyl)-D-glucosamine(2-) + holo-[acyl-carrier protein] ⇌ (3R)-3-Hydroxytetradecanoyl-[acyl-carrier protein] + UDP-3-O-[(3R)-3-hydroxytetradecanoyl]-D-glucosamine(1-) in the intracellular. (3R)-3-hydroxymyristoyl-[acyl-carrier protein]:UDP-3-O-[(3R)-3-hydroxymyristoyl]-alpha-D-glucosamine N-acetyltransferase (EC 2.3.1.191), encoded by lpxD.
- UDP-3-O-[(3R)-3-hydroxytetradecanoyl]-N-acetyl-alpha-D-glucosamine + holo-[acyl-carrier protein] ⇌ (3R)-3-Hydroxytetradecanoyl-[acyl-carrier protein] + UDP-N-acetyl-alpha-D-glucosamine(2-) in the intracellular. (R)-3-Hydroxytetradecanoly-[acyl-carrier-protein]:UDP-N-acetyl-glucosamine 3-O-(3-hydroxytetradecanoyl)transferase (EC 2.3.1.129), encoded by lpxA.
- H2O + UDP-3-O-[(3R)-3-hydroxytetradecanoyl]-N-acetyl-alpha-D-glucosamine ⇌ UDP-3-O-[(3R)-3-hydroxytetradecanoyl]-D-glucosamine(1-) + acetate in the intracellular. UDP-3-O-[(3R)-3-hydroxymyristoyl]-N-acetylglucosamine amidohydrolase (EC 3.5.1.108), encoded by lpxC.
- D-arabinose 5-phosphate + H2O + phosphoenolpyruvate ⇌ 8-phosphonato-3-deoxy-D-manno-oct-2-ulosonate(3-) + phosphate in the intracellular. phosphoenolpyruvate:D-arabinose-5-phosphate C-(1-carboxyvinyl)transferase (phosphate-hydrolysing, 2-carboxy-2-oxoethyl-forming) (EC 2.5.1.55, 4.1.2.16), encoded by kdsA.
- H2O + D-glycero-alpha-D-manno-heptose 1,7-bisphosphate ⇌ D-glycero-alpha-D-manno-heptose 1-phosphate + phosphate in the intracellular. D-glycero-alpha-D-manno-heptose 1,7-bisphosphate 7-phosphohydrolase (EC 3.1.3.83), encoded by SAR11_RS02775.
- sedoheptulose 7-phosphate(2-) ⇌ D-glycero-alpha-D-manno-heptose 7-phosphate in the intracellular. D-glycero-alpha-D-manno-heptose 7-phosphate aldose-ketose-isomerase (EC 5.3.1.28), encoded by SAR11_RS02770.

Subsystem: Lipopolysaccharide biosynthesis